One subsystem of 16bestgem Ectocarpus sp6 SP, a genome-scale metabolic model of Ectocarpus: 5 reactions and 19 genes.

reaction | equation | compartment | EC | gene rule | PMID
(S)-Malate hydro-lyase | (S)-malate <=> fumarate + H2O | cytosol | - | (Ecto_sp6_S_contig59_14501_1) or (Ecto_sp6_S_contig57_14306_1) or (Ecto_sp6_S_contig90_18354_1) or (Ecto_sp6_S_contig16_4395_1) | -
FRD | a menaquinol + fumarate <=> a menaquinone + succinate | cytosol | - | (Ecto_sp6_S_contig81_17373_1) or (Ecto_sp6_S_contig40_11707_1) or (Ecto_sp6_S_contig37_10780_1) or (Ecto_sp6_S_contig6_14709_1) or (Ecto_sp6_S_contig11_1223_1) | -
Succinate:CoA ligase (ADP-forming) | succinate + CoA + ATP <=> succinyl-CoA + ADP + phosphate | cytosol | - | (Ecto_sp6_S_contig27_8288_1) or (Ecto_sp6_S_contig29_8607_1) | -
(S)-malate:NAD+ oxidoreductase | (S)-malate + NAD+ <=> oxaloacetate + NADH + H+ | cytosol | - | (Ecto_sp6_S_contig156_4311_1) or (Ecto_sp6_S_contig19_5489_1) or (Ecto_sp6_S_contig41_12001_1) or (Ecto_sp6_S_contig25_7593_1) or (Ecto_sp6_S_contig8_17078_1) | -
Pyruvate:carbon-dioxide ligase (ADP-forming) | pyruvate + hydrogencarbonate + ATP => H+ + oxaloacetate + ADP + phosphate | cytosol | - | (Ecto_sp6_S_contig5_13131_1 and Ecto_sp6_S_contig299_8751_1) or (Ecto_sp6_S_contig9_18073_1) | -

Genes: Ecto_sp6_S_contig59_14501_1, Ecto_sp6_S_contig57_14306_1, Ecto_sp6_S_contig90_18354_1, Ecto_sp6_S_contig16_4395_1, Ecto_sp6_S_contig156_4311_1, Ecto_sp6_S_contig19_5489_1, Ecto_sp6_S_contig41_12001_1, Ecto_sp6_S_contig25_7593_1, Ecto_sp6_S_contig8_17078_1, Ecto_sp6_S_contig5_13131_1, Ecto_sp6_S_contig299_8751_1, Ecto_sp6_S_contig9_18073_1, Ecto_sp6_S_contig81_17373_1, Ecto_sp6_S_contig40_11707_1, Ecto_sp6_S_contig37_10780_1, Ecto_sp6_S_contig6_14709_1, Ecto_sp6_S_contig11_1223_1, Ecto_sp6_S_contig27_8288_1, Ecto_sp6_S_contig29_8607_1

Subsystem: incomplete reductive TCA cycle